Path2Models BMID000000142599: Caprolactam degradation
Organism: Gluconacetobacter diazotrophicus (strain ATCC 49037 / DSM 5601 / PAl5)
1 reaction.
The model assigns no subsystems; reactions are grouped by the KEGG pathway of their KEGG reaction, so a group may be only a fragment of its pathway. Arrows are two-way because the pipeline did not curate directions.

reaction | equation | compartment | EC | gene rule | PMID
(S)-3-hydroxyacyl-CoA:NAD+ oxidoreductase | H(+) + NADH(2-) + 3-oxoadipyl-CoA(5-) ⇌ 3-hydroxyadipyl-CoA + NAD(+) | intracellular | 1.1.1.157, 1.1.1.35 | - | -